Ubiquinone and other terpenoid-quinone biosynthesis in Bacteroides sp.
Subsystem of Bacteroides sp. 9_1_42FAA (cgj-tang/MAMBO_MCMC_run), a genome-scale metabolic model of Bacteroides sp.. It holds 4 reactions and 3 genes.
The model file names no subsystems; reactions are grouped by the subsystem or pathway that their identifiers have in BiGG, VMH, KEGG or MetaCyc, so a group may be only a fragment of its pathway.

- 2-Demethylmenaquinone 8 + S-Adenosyl-L-methionine <-> S-Adenosyl-L-homocysteine + H+ + Menaquinone 8 in the cytosol. S-adenosylmethione:2-demthylmenaquinone methyltransferase (menaquinone 8), encoded by 0000000.0.peg.1730.
- S-Adenosyl-L-methionine + Demethylphylloquinone <-> S-Adenosyl-L-homocysteine + H+ + phylloquinone in the cytosol. 2-heptaprenyl-1,4-naphthoquinone methyltransferase (EC 2.1.1.163) (EC 2.1.1.-), encoded by 0000000.0.peg.1730 or 0000000.0.peg.1730.
- 1,4-Dihydroxy-2-naphthoate + Phytyl diphosphate <-> CO2 + Demethylphylloquinone + H+ + Diphosphate in the cytosol. 1,4-dihydroxy-2-naphthoate octaprenyltransferase (EC 2.5.1.74), encoded by 0000000.0.peg.4334.
- 2-Oxoglutarate + H+ + Isochorismate -> 2-Succinyl-5-enolpyruvyl-6-hydroxy-3-cyclohexene-1-carboxylate + CO2 in the cytosol. 2-succinyl-5-enolpyruvyl-6-hydroxy-3-cyclohexene-1-carboxylic-acid synthase (EC 2.2.1.9), encoded by 0000000.0.peg.2275.

Genes: 0000000.0.peg.1730, 0000000.0.peg.4334, 0000000.0.peg.2275